Rhodosporidium toruloides-GEM_v1.3.0 (SysBioChalmers/MESBcourse): N-Glycan biosynthesis
Organism: Rhodotorula toruloides NP11
21 reactions and 11 genes.
The model file names no subsystems; reactions are grouped by the subsystem or pathway that their identifiers have in BiGG, VMH, KEGG or MetaCyc, so a group may be only a fragment of its pathway.

1. beta-1,4 mannosyltransferase, EC 2.4.1.142
   GDP-alpha-D-mannose + N,N'-diacetylchitobiosyldiphosphodolichol -> beta-D-mannosyldiacetylchitobiosyldiphosphodolichol + GDP  (cytoplasm)
   Genes: RHTO_08101
   Note: Included by getModelFromHomology

2. dolichol kinase, EC 2.7.1.108
   CTP + dolichol -> CDP + dolichyl phosphate + H+  (cytoplasm)
   Genes: RHTO_00452
   Note: Included by getModelFromHomology

3. dolichyl-phosphate D-mannosyltransferase, EC 2.4.1.83
   dolichyl phosphate [cytoplasm] + GDP-alpha-D-mannose [cytoplasm] -> dolichyl D-mannosyl phosphate [endoplasmic reticulum] + GDP [cytoplasm]
   Genes: RHTO_06635
   Note: Included by getModelFromHomology

4. Alpha-1,2-mannosyltransferase ALG9 (EC 2.4.1.259) (EC 2.4.1.261) (Asparagine-linked glycosylation protein 9) (Dol-P-Man:Man(6)GlcNAc(2)-PP-Dol alpha-1,2-mannosyltransferase) (Dol-P-Man:Man(8)GlcNAc(2)-PP-Dol alpha-1,2-mannosyltransferase)
   dolichyl D-mannosyl phosphate + G10595 -> dolichyl phosphate + H+ + G10596  (endoplasmic reticulum)
   Genes: RHTO_00321
   Note: Included by getModelFromHomology

5. UDP-N-acetyl-D-glucosamine:dolichyl-phosphate N-acetyl-D-glucosamine phosphotransferase, EC 2.7.8.15
   dolichyl phosphate + UDP-N-acetyl-alpha-D-glucosamine -> N-Acetyl-D-glucosaminyldiphosphodolichol + UMP  (endoplasmic reticulum)
   Genes: RHTO_05521
   Note: Included by getModelFromHomology

6. UDP-N-acetyl-D-glucosamine:dolichyl-phosphate N-acetyl-D-glucosamine phosphotransferase (reversible), EC 2.7.8.15
   N-Acetyl-D-glucosaminyldiphosphodolichol + UMP -> dolichyl phosphate + UDP-N-acetyl-alpha-D-glucosamine  (endoplasmic reticulum)
   Genes: RHTO_05521
   Note: Included by getModelFromHomology

7. Alpha-1,2-mannosyltransferase ALG9 (EC 2.4.1.259) (EC 2.4.1.261) (Asparagine-linked glycosylation protein 9) (Dol-P-Man:Man(6)GlcNAc(2)-PP-Dol alpha-1,2-mannosyltransferase) (Dol-P-Man:Man(8)GlcNAc(2)-PP-Dol alpha-1,2-mannosyltransferase) (reversible)
   dolichyl phosphate + H+ + G10596 -> dolichyl D-mannosyl phosphate + G10595  (endoplasmic reticulum)
   Genes: RHTO_00321
   Note: Included by getModelFromHomology

8. Dol-P-Man:Man(7)GlcNAc(2)-PP-Dol alpha-1,6-mannosyltransferase (EC 2.4.1.260) (Asparagine-linked glycosylation protein 12) (Dolichyl-P-Man:Man(7)GlcNAc(2)-PP-dolichyl-alpha-1,6-mannosyltransferase) (Extracellular mutant protein 39) (Mannosyltransferase ALG12)
   dolichyl D-mannosyl phosphate + G10596 -> dolichyl phosphate + G10597  (endoplasmic reticulum)
   Genes: RHTO_05449
   Note: Included by getModelFromHomology

9. Dol-P-Man:Man(7)GlcNAc(2)-PP-Dol alpha-1,6-mannosyltransferase (EC 2.4.1.260) (Asparagine-linked glycosylation protein 12) (Dolichyl-P-Man:Man(7)GlcNAc(2)-PP-dolichyl-alpha-1,6-mannosyltransferase) (Extracellular mutant protein 39) (Mannosyltransferase ALG12) (reversible)
   dolichyl phosphate + G10597 -> dolichyl D-mannosyl phosphate + G10596  (endoplasmic reticulum)
   Genes: RHTO_05449
   Note: Included by getModelFromHomology

10. dolichyl beta-D-glucosyl phosphate:D-Glc-alpha-(1->3)-D-Man-alpha-(1->2)-D-Man-alpha-(1->2)-D-Man-alpha-(1->3)-[D-Man-alpha-(1->2)-D-Man-alpha-(1->3)-[D-Man-alpha-(1->2)-D-Man-alpha-(1->6)]-D-Man-alpha-(1->6)]-D-Man-beta-(1->4)-D-GlcNAc-beta-(1->4)-D-GlcNAc-diphosphodolichol alpha-1,3-glucosyltransferase (reversible), EC 2.4.1.265
   dolichyl phosphate + H+ + G10599 -> Dolichyl beta-D-glucosyl phosphate + G10598  (endoplasmic reticulum)
   Genes: RHTO_02439
   Note: Included by getModelFromHomology

11. dolichyl beta-D-glucosyl phosphate:D-Glc-alpha-(1->3)-D-Man-alpha-(1->2)-D-Man-alpha-(1->2)-D-Man-alpha-(1->3)-[D-Man-alpha-(1->2)-D-Man-alpha-(1->3)-[D-Man-alpha-(1->2)-D-Man-alpha-(1->6)]-D-Man-alpha-(1->6)]-D-Man-beta-(1->4)-D-GlcNAc-beta-(1->4)-D-GlcNAc-diphosphodolichol alpha-1,3-glucosyltransferase, EC 2.4.1.265
   Dolichyl beta-D-glucosyl phosphate + G10598 -> dolichyl phosphate + H+ + G10599  (endoplasmic reticulum)
   Genes: RHTO_02439
   Note: Included by getModelFromHomology

12. UDPglucose:dolichyl-phosphate beta-D-glucosyltransferase, EC 2.4.1.117
   dolichyl phosphate + UDP-D-glucose -> UDP + Dolichyl beta-D-glucosyl phosphate  (endoplasmic reticulum)
   Genes: RHTO_00715
   Note: Included by getModelFromHomology

13. UDPglucose:dolichyl-phosphate beta-D-glucosyltransferase (reversible), EC 2.4.1.117
   UDP + Dolichyl beta-D-glucosyl phosphate -> dolichyl phosphate + UDP-D-glucose  (endoplasmic reticulum)
   Genes: RHTO_00715
   Note: Included by getModelFromHomology

14. Glucosidase 2 subunit alpha (EC 3.2.1.84) (Alpha-glucosidase II subunit alpha) (Glucosidase II subunit alpha) (Reversal of TOR2 lethality protein 2)
   H2O + G00171 -> D-glucose + G00010  (endoplasmic reticulum)
   Genes: RHTO_06958
   Note: Included by getModelFromHomology

15. Glucosidase 2 subunit alpha (EC 3.2.1.84) (Alpha-glucosidase II subunit alpha) (Glucosidase II subunit alpha) (Reversal of TOR2 lethality protein 2) (reversible)
   D-glucose + G00010 -> H2O + G00171  (endoplasmic reticulum)
   Genes: RHTO_06958
   Note: Included by getModelFromHomology

16. Glucosidase 2 subunit alpha (EC 3.2.1.84) (Alpha-glucosidase II subunit alpha) (Glucosidase II subunit alpha) (Reversal of TOR2 lethality protein 2) (reversible)
   D-glucose + G00011 -> H2O + G00010  (endoplasmic reticulum)
   Genes: RHTO_06958
   Note: Included by getModelFromHomology

17. Glucosidase 2 subunit alpha (EC 3.2.1.84) (Alpha-glucosidase II subunit alpha) (Glucosidase II subunit alpha) (Reversal of TOR2 lethality protein 2)
   H2O + G00010 -> D-glucose + G00011  (endoplasmic reticulum)
   Genes: RHTO_06958
   Note: Included by getModelFromHomology

18. Endoplasmic reticulum mannosyl-oligosaccharide 1,2-alpha-mannosidase (EC 3.2.1.113) (ER alpha-1,2-mannosidase) (Man(9)-alpha-mannosidase), EC 3.2.1.-
   4 H2O + G00011 -> G00012 + 4 D-mannose  (endoplasmic reticulum)
   Genes: RHTO_00429
   Note: Included by getModelFromHomology

19. Endoplasmic reticulum mannosyl-oligosaccharide 1,2-alpha-mannosidase (EC 3.2.1.113) (ER alpha-1,2-mannosidase) (Man(9)-alpha-mannosidase) (reversible), EC 3.2.1.-
   G00012 + 4 D-mannose -> 4 H2O + G00011  (endoplasmic reticulum)
   Genes: RHTO_00429
   Note: Included by getModelFromHomology

20. Dolichyl-diphosphooligosaccharide--protein glycosyltransferase subunit STT3 (Oligosaccharyl transferase subunit STT3) (EC 2.4.99.18)
   Protein asparagine + G00008 -> H+ + Dolichyl diphosphate + G00009  (endoplasmic reticulum)
   Genes: RHTO_02269
   Note: Included by getModelFromHomology

21. Dolichyl-diphosphooligosaccharide--protein glycosyltransferase subunit STT3 (Oligosaccharyl transferase subunit STT3) (EC 2.4.99.18) (reversible)
   H+ + Dolichyl diphosphate + G00009 -> Protein asparagine + G00008  (endoplasmic reticulum)
   Genes: RHTO_02269
   Note: Included by getModelFromHomology

Genes: RHTO_08101, RHTO_00452, RHTO_06635, RHTO_06958, RHTO_05521, RHTO_02269, RHTO_00429, RHTO_00321, RHTO_05449, RHTO_02439, RHTO_00715